RA9 (SystemsBioinformatics/pub-data): L-ornithine biosynthesis I
Organism: Pseudomonas putida KT2440
3 reactions and 6 genes.

1. N-acetylornithine aminotransferase;acetylornithine transaminase (ACETYLORNTRANSAM-RXN), EC 2.6.1.11
   2-oxoglutarate + N-acetyl-L-ornithine ⇌ N-acetyl-L-glutamate 5-semialdehyde + L-glutamate  (system)
   Genes: PP_0372 or PP_4108 or PP_4481

2. acetylglutamate synthase;L-glutamate N-acetyltransferase;N-acetylglutamate synthase (N-ACETYLTRANSFER-RXN), EC 2.3.1.1
   acetyl-CoA + L-glutamate ⇌ N-acetyl-L-glutamate + CoA + H+  (system)
   Genes: PP_5185

3. N-acetylornithinase;acetylornithine deacetylase (ACETYLORNDEACET-RXN), EC 3.5.1.16
   N-acetyl-L-ornithine + H2O ⇌ acetate + L-ornithine  (system)
   Genes: PP_3571 or PP_5186